One subsystem of modelManoli (SBGlab/Plastic_degradation_FLYCOP_II), a genome-scale metabolic model of Pseudomonas putida KT2440: 3 reactions and 5 genes.
The model file names no subsystems; reactions are grouped by the subsystem or pathway that their identifiers have in BiGG, VMH, KEGG or MetaCyc, so a group may be only a fragment of its pathway.

1. cellulose synthase UDP forming
   H2O [cytosol] + 4 UDPglucose [cytosol] → 4 H [cytosol] + cellulose n4 repeating units [periplasm] + 4 UDP [cytosol]
   Genes: PP_2635 and PP_2636 and PP_2638

2. Endo 1 4 D glucanase cellolose
   H2O + cellulose n4 repeating units → 2 cellobiose  (periplasm)
   Genes: PP_2637

3. beta glucosidase periplasmic
   H2O + cellobiose → 2 D_Glucose  (periplasm)
   Genes: PP_1403

Subsystem: Cell Envelope Biosynthesis, Cellulose Metabolism